Purine catabolism in Peptoniphilus nov ERR2221395
Subsystem of AGORA2 Peptoniphilus nov ERR2221395, a genome-scale metabolic model of Peptoniphilus nov ERR2221395, version 2.01. It holds 8 reactions and 7 genes.
Reactions are grouped by the subsystem they have in other AGORA2 strains.

reaction | equation | compartment | EC | gene rule | PMID
5AIZCDC: 5aizc decarboxylase | 5-amino-1-(5-phospho-D-ribosyl)imidazole-4-carboxylate + proton → 5-amino-1-(5-phospho-D-ribosyl)imidazole + Carbon dioxide | cytoplasm | 4.1.1.21 | (unknown gene and ERR2221395.contigs.RAST.CDS.1693) or ERR2221395.contigs.RAST.CDS.1693 | -
NTD11: 5-Nucleotidase (IMP) | Water + IMP → Inosine + hydrogenphosphate | cytoplasm | 3.1.3.5, 3.1.3.99 | ERR2221395.contigs.RAST.CDS.1915 | -
PUNP5: Purine-Nucleoside Phosphorylase (Inosine) | Inosine + hydrogenphosphate ⇌ Hypoxanthine + alpha-D-Ribose 1-phosphate | cytoplasm | 2.4.2.1, 2.4.2.15 | ERR2221395.contigs.RAST.CDS.1673 or ERR2221395.contigs.RAST.CDS.44 | -
PUNP6: Purine-Nucleoside Phosphorylase (Deoxyinosine) | Deoxyinosine + hydrogenphosphate ⇌ 2-Deoxy-D-ribose 1-phosphate + Hypoxanthine | cytoplasm | 2.4.2.1, 2.4.2.4 | ERR2221395.contigs.RAST.CDS.1673 or ERR2221395.contigs.RAST.CDS.44 | -
PUNP2: Purine-Nucleoside Phosphorylase (Deoxyadenosine) | 2-deoxyadenosine + hydrogenphosphate ⇌ 2-Deoxy-D-ribose 1-phosphate + Adenine | cytoplasm | 2.4.2.1 | ERR2221395.contigs.RAST.CDS.1673 or ERR2221395.contigs.RAST.CDS.44 | -
PUNP4: Purine-Nucleoside Phosphorylase (Deoxyguanosine) | Deoxyguanosine + hydrogenphosphate ⇌ 2-Deoxy-D-ribose 1-phosphate + Guanine | cytoplasm | 2.4.2.1, 2.4.2.4 | ERR2221395.contigs.RAST.CDS.1673 or ERR2221395.contigs.RAST.CDS.44 | -
PUNP3: Purine-Nucleoside Phosphorylase (Guanosine) | Guanosine + hydrogenphosphate ⇌ Guanine + alpha-D-Ribose 1-phosphate | cytoplasm | 2.4.2.1, 2.4.2.15 | ERR2221395.contigs.RAST.CDS.1673 or ERR2221395.contigs.RAST.CDS.44 | -
XPPTr: Xanthine phosphoribosyltransferase, reversible | Diphosphate + Xanthosine 5-phosphate ⇌ 5-Phospho-alpha-D-ribose 1-diphosphate + Xanthine | cytoplasm | 2.4.2.22, 2.4.2.8 | ERR2221395.contigs.RAST.CDS.389 or ERR2221395.contigs.RAST.CDS.340 or ERR2221395.contigs.RAST.CDS.883 | -